One subsystem of Path2Models BMID000000141118, a genome-scale metabolic model of Rhodoferax ferrireducens (strain DSM 15236 / ATCC BAA-621 / T118): 2 reactions and 1 gene.
The model assigns no subsystems; reactions are grouped by the KEGG pathway of their KEGG reaction, so a group may be only a fragment of its pathway. Arrows are two-way because the pipeline did not curate directions.

1. UDP-glucose:N-acylsphingosine D-glucosyltransferase, EC 2.4.1.80
   H(+) + UDP + beta-D-glucosyl-(1<->1)-ceramide <-> N-acylsphingosine + UDP-D-glucose(2-)  (intracellular)
   Genes: Rfer_1106
   KEGG R01497, R06275

2. D-Glucosyl-N-acylsphingosine glucohydrolase, EC 3.2.1.45, 3.2.1.62
   H2O + beta-D-glucosyl-(1<->1)-ceramide <-> N-acylsphingosine + D-glucopyranose  (intracellular)
   Genes: Rfer_1106
   KEGG R01498

Subsystem: Sphingolipid metabolism